One subsystem of Roseibacterium-elongatum (paromita98/RECONSTRUCTION-OF-GENOME-SCALE-METABOLIC-MODEL), a genome-scale metabolic model of Roseicyclus elongatus: 5 reactions and 2 genes.

1. L-Phenylalanine:2-oxoglutarate aminotransferase, EC 2.6.1.1, 2.6.1.57, 2.6.1.27
   2-Oxoglutarate + L-Phenylalanine <=> L-Glutamate + Phenylpyruvate  (cytosol)
   Genes: NZ_CP004372_1_1245888_1247066

2. L-phenylalanine:pyruvate aminotransferase, EC 2.6.1.58
   Pyruvate + L-Phenylalanine <=> L-Alanine + Phenylpyruvate  (cytosol)

3. L-tyrosine:pyruvate aminotransferase, EC 2.6.1.58
   Pyruvate + L-Tyrosine <=> L-Alanine + p-hydroxyphenylpyruvate  (cytosol)

4. (S)-Lactate:NAD+ oxidoreductase, EC 1.1.1.27
   NAD + L-Lactate <=> H+ + Pyruvate + NADH  (cytosol)
   Genes: NZ_CP004372_1_193946_193083

5. 3-Mercaptolactate:NAD+ oxidoreductase, EC 1.1.1.27
   NAD + 3-Mercaptolactate <=> H+ + NADH + Mercaptopyruvate  (cytosol)
   Genes: NZ_CP004372_1_193946_193083

Subsystem: L-histidine degradation V